Cofactor and Prosthetic Group Metabolism in Salmonella enterica subsp. enterica serovar Typhimurium str. LT2
Subsystem of Published model STM_v1_0, a genome-scale metabolic model of Salmonella enterica subsp. enterica serovar Typhimurium str. LT2. It holds 1 reaction and 5 genes.
The model file names no subsystems; reactions are grouped by the subsystem or pathway that their identifiers have in BiGG, VMH, KEGG or MetaCyc, so a group may be only a fragment of its pathway.

1. hydrogen peroxide reductase thioredoxin (THIORDXi), EC 1.11.1.15, 1.11.1.16
   Hydrogen-peroxide + Reduced-thioredoxin → 2 H2O + Oxidized-thioredoxin  (cytosol)
   Genes: ((ahpF [STM0609] and ahpC [STM0608]) or (ahpF [STM0609] and STM0402)) and (trxC [STM2649] or trxA [STM3915])

Genes: ahpF, ahpC, STM0402, trxC, trxA